A KEGG organism pathway
Organism: Anoxybacillus sp. B7M1 (Prokaryotes > Bacteria > Bacilli > Anoxybacillus)
Projected from a reference pathway through KEGG orthologs, so not all of it need apply to this organism.

[Reactions]
- Chorismate <=> Isochorismate (R01717, EC 5.4.4.2). Catalysed by isochorismate synthase: dhbC (GFC29_2989); menaquinone-specific isochorismate synthase: GFC29_2144.
- Isochorismate => (2S,3S)-2,3-Dihydro-2,3-dihydroxybenzoate. Isochorismate + H2O <=> (2S,3S)-2,3-Dihydro-2,3-dihydroxybenzoate + Pyruvate (R03037, EC 3.3.2.1). Catalysed by bifunctional isochorismate lyase / aryl carrier protein: dhbB (GFC29_2991).
- (2S,3S)-2,3-Dihydro-2,3-dihydroxybenzoate => 2,3-Dihydroxybenzoate. (2S,3S)-2,3-Dihydro-2,3-dihydroxybenzoate + NAD+ <=> 2,3-Dihydroxybenzoate + NADH + H+ (R01505, EC 1.3.1.28). Catalysed by 2,3-dihydro-2,3-dihydroxybenzoate dehydrogenase: GFC29_2988.
- 2,3-Dihydroxybenzoate => Enterochelin. 6 ATP + 3 2,3-Dihydroxybenzoate + 3 L-Serine <=> Enterochelin + 6 AMP + 6 Diphosphate (R07644, EC 6.3.2.14). Catalysed by bifunctional isochorismate lyase / aryl carrier protein: dhbB; 2,3-dihydroxybenzoate---[aryl-carrier protein] ligase: GFC29_2990.

[Other genes on the map]
- dltA (GFC29_2992): D-alanine--poly(phosphoribitol) ligase, subunit 1 [K04780; EC 6.2.1.66]

This pathway is Biosynthesis of siderophore group nonribosomal peptides - Anoxybacillus sp. B7M1.
KEGG pathway anl01053
Class: Metabolism > Metabolism of terpenoids and polyketides
